Generated from BioCyc Pathway/Genome Database (bernardnguyen/RetSynth): dTDP-beta-L-4-epi-vancosamine biosynthesis
Organism: an organism or community that the file does not name
3 reactions and 3 genes.

1. rxn04476 (RXN-15227), EC 2.1.1.-
   dTDP-3-amino-4-dehydro-2,3,6-trideoxy-alpha-D-glucose + S-adenosyl-L-methionine => dTDP-2,3,6-trideoxy-3-C-methyl-3-amino-4-dehydro-alpha-D-glucose + S-adenosyl-L-homocysteine + H+  (CCO-CYTOSOL)
   Genes: G-17929

2. rxn04477 (RXN-15226), EC 5.1.3.-
   dTDP-2,3,6-trideoxy-3-C-methyl-3-amino-4-dehydro-alpha-D-glucose => dTDP-2,3,6-trideoxy-3-C-methyl-3-amino-4-dehydro-alpha-D-gulose  (CCO-CYTOSOL)
   Genes: G-17930

3. rxn04478 (RXN-15225), EC 1.1.1.-
   dTDP-2,3,6-trideoxy-3-C-methyl-3-amino-4-dehydro-alpha-D-gulose + NADPH + H+ => dTDP-beta-L-4-epi-vancosamine + NADP+  (CCO-CYTOSOL)
   Genes: G-17931

Genes: G-17930, G-17931, G-17929